Diacylglycerol O-acyltransferase 1 (gene DGAT1, UniProt O75907, HMDBP00243, locus 8q24.3); also called ACAT-related gene product 1, Diglyceride acyltransferase, Acyl-CoA retinol O-fatty-acyltransferase, ARAT, Retinol O-fatty-acyltransferase (part 36 of 114)

Organism: Homo sapiens

Pathways
De Novo Triacylglycerol Biosynthesis TG(20:0/22:5(7Z,10Z,13Z,16Z,19Z)/20:3(8Z,11Z,14Z)) (SMP33901); De Novo Triacylglycerol Biosynthesis TG(20:0/22:5(7Z,10Z,13Z,16Z,19Z)/20:4(5Z,8Z,11Z,14Z)) (SMP19445); De Novo Triacylglycerol Biosynthesis TG(20:0/22:5(7Z,10Z,13Z,16Z,19Z)/20:4(8Z,11Z,14Z,17Z)) (SMP19451); De Novo Triacylglycerol Biosynthesis TG(20:0/22:5(7Z,10Z,13Z,16Z,19Z)/20:5(5Z,8Z,11Z,14Z,17Z)) (SMP19452); De Novo Triacylglycerol Biosynthesis TG(20:0/22:5(7Z,10Z,13Z,16Z,19Z)/22:0) (SMP19433); De Novo Triacylglycerol Biosynthesis TG(20:0/22:5(7Z,10Z,13Z,16Z,19Z)/22:1(13Z)) (SMP19441); De Novo Triacylglycerol Biosynthesis TG(20:0/22:5(7Z,10Z,13Z,16Z,19Z)/22:2(13Z,16Z)) (SMP19446); De Novo Triacylglycerol Biosynthesis TG(20:0/22:5(7Z,10Z,13Z,16Z,19Z)/22:4(7Z,10Z,13Z,16Z)) (SMP19447); De Novo Triacylglycerol Biosynthesis TG(20:0/22:5(7Z,10Z,13Z,16Z,19Z)/22:5(4Z,7Z,10Z,13Z,16Z)) (SMP19448); De Novo Triacylglycerol Biosynthesis TG(20:0/22:5(7Z,10Z,13Z,16Z,19Z)/22:5(7Z,10Z,13Z,16Z,19Z)) (SMP19453); De Novo Triacylglycerol Biosynthesis TG(20:0/22:5(7Z,10Z,13Z,16Z,19Z)/22:6(4Z,7Z,10Z,13Z,16Z,19Z)) (SMP19454); De Novo Triacylglycerol Biosynthesis TG(20:0/22:5(7Z,10Z,13Z,16Z,19Z)/24:0) (SMP19434); De Novo Triacylglycerol Biosynthesis TG(20:0/22:5(7Z,10Z,13Z,16Z,19Z)/24:1(15Z)) (SMP19442); De Novo Triacylglycerol Biosynthesis TG(20:0/22:6(4Z,7Z,10Z,13Z,16Z,19Z)/14:1(9Z)) (SMP19458); De Novo Triacylglycerol Biosynthesis TG(20:0/22:6(4Z,7Z,10Z,13Z,16Z,19Z)/16:1(9Z)) (SMP19459); De Novo Triacylglycerol Biosynthesis TG(20:0/22:6(4Z,7Z,10Z,13Z,16Z,19Z)/18:1(11Z)) (SMP19460); De Novo Triacylglycerol Biosynthesis TG(20:0/22:6(4Z,7Z,10Z,13Z,16Z,19Z)/18:1(9Z)) (SMP19461); De Novo Triacylglycerol Biosynthesis TG(20:0/22:6(4Z,7Z,10Z,13Z,16Z,19Z)/18:2(9Z,12Z)) (SMP19466); De Novo Triacylglycerol Biosynthesis TG(20:0/22:6(4Z,7Z,10Z,13Z,16Z,19Z)/18:3(6Z,9Z,12Z)) (SMP19467); De Novo Triacylglycerol Biosynthesis TG(20:0/22:6(4Z,7Z,10Z,13Z,16Z,19Z)/18:3(9Z,12Z,15Z)) (SMP19472); De Novo Triacylglycerol Biosynthesis TG(20:0/22:6(4Z,7Z,10Z,13Z,16Z,19Z)/18:4(6Z,9Z,12Z,15Z)) (SMP19473); De Novo Triacylglycerol Biosynthesis TG(20:0/22:6(4Z,7Z,10Z,13Z,16Z,19Z)/20:0) (SMP19455); De Novo Triacylglycerol Biosynthesis TG(20:0/22:6(4Z,7Z,10Z,13Z,16Z,19Z)/20:1(11Z)) (SMP19462); De Novo Triacylglycerol Biosynthesis TG(20:0/22:6(4Z,7Z,10Z,13Z,16Z,19Z)/20:2(11Z,14Z)) (SMP33902); De Novo Triacylglycerol Biosynthesis TG(20:0/22:6(4Z,7Z,10Z,13Z,16Z,19Z)/20:3(5Z,8Z,11Z)) (SMP19463); De Novo Triacylglycerol Biosynthesis TG(20:0/22:6(4Z,7Z,10Z,13Z,16Z,19Z)/20:3(8Z,11Z,14Z)) (SMP33903); De Novo Triacylglycerol Biosynthesis TG(20:0/22:6(4Z,7Z,10Z,13Z,16Z,19Z)/20:4(5Z,8Z,11Z,14Z)) (SMP19468); De Novo Triacylglycerol Biosynthesis TG(20:0/22:6(4Z,7Z,10Z,13Z,16Z,19Z)/20:4(8Z,11Z,14Z,17Z)) (SMP19474); De Novo Triacylglycerol Biosynthesis TG(20:0/22:6(4Z,7Z,10Z,13Z,16Z,19Z)/20:5(5Z,8Z,11Z,14Z,17Z)) (SMP19475); De Novo Triacylglycerol Biosynthesis TG(20:0/22:6(4Z,7Z,10Z,13Z,16Z,19Z)/22:0) (SMP19456); De Novo Triacylglycerol Biosynthesis TG(20:0/22:6(4Z,7Z,10Z,13Z,16Z,19Z)/22:1(13Z)) (SMP19464); De Novo Triacylglycerol Biosynthesis TG(20:0/22:6(4Z,7Z,10Z,13Z,16Z,19Z)/22:2(13Z,16Z)) (SMP19469); De Novo Triacylglycerol Biosynthesis TG(20:0/22:6(4Z,7Z,10Z,13Z,16Z,19Z)/22:4(7Z,10Z,13Z,16Z)) (SMP19470); De Novo Triacylglycerol Biosynthesis TG(20:0/22:6(4Z,7Z,10Z,13Z,16Z,19Z)/22:5(4Z,7Z,10Z,13Z,16Z)) (SMP19471); De Novo Triacylglycerol Biosynthesis TG(20:0/22:6(4Z,7Z,10Z,13Z,16Z,19Z)/22:5(7Z,10Z,13Z,16Z,19Z)) (SMP19476); De Novo Triacylglycerol Biosynthesis TG(20:0/22:6(4Z,7Z,10Z,13Z,16Z,19Z)/22:6(4Z,7Z,10Z,13Z,16Z,19Z)) (SMP19477); De Novo Triacylglycerol Biosynthesis TG(20:0/22:6(4Z,7Z,10Z,13Z,16Z,19Z)/24:0) (SMP19457); De Novo Triacylglycerol Biosynthesis TG(20:0/22:6(4Z,7Z,10Z,13Z,16Z,19Z)/24:1(15Z)) (SMP19465); De Novo Triacylglycerol Biosynthesis TG(20:0/24:0/14:1(9Z)) (SMP19001); De Novo Triacylglycerol Biosynthesis TG(20:0/24:0/16:1(9Z)) (SMP19002); De Novo Triacylglycerol Biosynthesis TG(20:0/24:0/18:1(11Z)) (SMP19003); De Novo Triacylglycerol Biosynthesis TG(20:0/24:0/18:1(9Z)) (SMP19004); De Novo Triacylglycerol Biosynthesis TG(20:0/24:0/18:2(9Z,12Z)) (SMP19009); De Novo Triacylglycerol Biosynthesis TG(20:0/24:0/18:3(6Z,9Z,12Z)) (SMP19010); De Novo Triacylglycerol Biosynthesis TG(20:0/24:0/18:3(9Z,12Z,15Z)) (SMP19015); De Novo Triacylglycerol Biosynthesis TG(20:0/24:0/18:4(6Z,9Z,12Z,15Z)) (SMP19016); De Novo Triacylglycerol Biosynthesis TG(20:0/24:0/20:0) (SMP18998); De Novo Triacylglycerol Biosynthesis TG(20:0/24:0/20:1(11Z)) (SMP19005); De Novo Triacylglycerol Biosynthesis TG(20:0/24:0/20:2(11Z,14Z)) (SMP33904); De Novo Triacylglycerol Biosynthesis TG(20:0/24:0/20:3(5Z,8Z,11Z)) (SMP19006); De Novo Triacylglycerol Biosynthesis TG(20:0/24:0/20:3(8Z,11Z,14Z)) (SMP33905); De Novo Triacylglycerol Biosynthesis TG(20:0/24:0/20:4(5Z,8Z,11Z,14Z)) (SMP19011); De Novo Triacylglycerol Biosynthesis TG(20:0/24:0/20:4(8Z,11Z,14Z,17Z)) (SMP19017); De Novo Triacylglycerol Biosynthesis TG(20:0/24:0/20:5(5Z,8Z,11Z,14Z,17Z)) (SMP19018); De Novo Triacylglycerol Biosynthesis TG(20:0/24:0/22:0) (SMP18999); De Novo Triacylglycerol Biosynthesis TG(20:0/24:0/22:1(13Z)) (SMP19007); De Novo Triacylglycerol Biosynthesis TG(20:0/24:0/22:2(13Z,16Z)) (SMP19012); De Novo Triacylglycerol Biosynthesis TG(20:0/24:0/22:4(7Z,10Z,13Z,16Z)) (SMP19013); De Novo Triacylglycerol Biosynthesis TG(20:0/24:0/22:5(4Z,7Z,10Z,13Z,16Z)) (SMP19014); De Novo Triacylglycerol Biosynthesis TG(20:0/24:0/22:5(7Z,10Z,13Z,16Z,19Z)) (SMP19019); De Novo Triacylglycerol Biosynthesis TG(20:0/24:0/22:6(4Z,7Z,10Z,13Z,16Z,19Z)) (SMP19020); De Novo Triacylglycerol Biosynthesis TG(20:0/24:0/24:0) (SMP19000); De Novo Triacylglycerol Biosynthesis TG(20:0/24:0/24:1(15Z)) (SMP19008); De Novo Triacylglycerol Biosynthesis TG(20:0/24:1(15Z)/14:1(9Z)) (SMP19183); De Novo Triacylglycerol Biosynthesis TG(20:0/24:1(15Z)/16:1(9Z)) (SMP19184); De Novo Triacylglycerol Biosynthesis TG(20:0/24:1(15Z)/18:1(11Z)) (SMP19185); De Novo Triacylglycerol Biosynthesis TG(20:0/24:1(15Z)/18:1(9Z)) (SMP19186); De Novo Triacylglycerol Biosynthesis TG(20:0/24:1(15Z)/18:2(9Z,12Z)) (SMP19191); De Novo Triacylglycerol Biosynthesis TG(20:0/24:1(15Z)/18:3(6Z,9Z,12Z)) (SMP19192); De Novo Triacylglycerol Biosynthesis TG(20:0/24:1(15Z)/18:3(9Z,12Z,15Z)) (SMP19197); De Novo Triacylglycerol Biosynthesis TG(20:0/24:1(15Z)/18:4(6Z,9Z,12Z,15Z)) (SMP19198); De Novo Triacylglycerol Biosynthesis TG(20:0/24:1(15Z)/20:0) (SMP19180); De Novo Triacylglycerol Biosynthesis TG(20:0/24:1(15Z)/20:1(11Z)) (SMP19187); De Novo Triacylglycerol Biosynthesis TG(20:0/24:1(15Z)/20:2(11Z,14Z)) (SMP33906); De Novo Triacylglycerol Biosynthesis TG(20:0/24:1(15Z)/20:3(5Z,8Z,11Z)) (SMP19188); De Novo Triacylglycerol Biosynthesis TG(20:0/24:1(15Z)/20:3(8Z,11Z,14Z)) (SMP33907); De Novo Triacylglycerol Biosynthesis TG(20:0/24:1(15Z)/20:4(5Z,8Z,11Z,14Z)) (SMP19193); De Novo Triacylglycerol Biosynthesis TG(20:0/24:1(15Z)/20:4(8Z,11Z,14Z,17Z)) (SMP19199); De Novo Triacylglycerol Biosynthesis TG(20:0/24:1(15Z)/20:5(5Z,8Z,11Z,14Z,17Z)) (SMP19200); De Novo Triacylglycerol Biosynthesis TG(20:0/24:1(15Z)/22:0) (SMP19181); De Novo Triacylglycerol Biosynthesis TG(20:0/24:1(15Z)/22:1(13Z)) (SMP19189); De Novo Triacylglycerol Biosynthesis TG(20:0/24:1(15Z)/22:2(13Z,16Z)) (SMP19194); De Novo Triacylglycerol Biosynthesis TG(20:0/24:1(15Z)/22:4(7Z,10Z,13Z,16Z)) (SMP19195); De Novo Triacylglycerol Biosynthesis TG(20:0/24:1(15Z)/22:5(4Z,7Z,10Z,13Z,16Z)) (SMP19196); De Novo Triacylglycerol Biosynthesis TG(20:0/24:1(15Z)/22:5(7Z,10Z,13Z,16Z,19Z)) (SMP19201); De Novo Triacylglycerol Biosynthesis TG(20:0/24:1(15Z)/22:6(4Z,7Z,10Z,13Z,16Z,19Z)) (SMP19202); De Novo Triacylglycerol Biosynthesis TG(20:0/24:1(15Z)/24:0) (SMP19182); De Novo Triacylglycerol Biosynthesis TG(20:0/24:1(15Z)/24:1(15Z)) (SMP19190); De Novo Triacylglycerol Biosynthesis TG(20:0/8:0/10:0) (SMP26216); De Novo Triacylglycerol Biosynthesis TG(20:0/8:0/12:0) (SMP26261); De Novo Triacylglycerol Biosynthesis TG(20:0/8:0/13:0) (SMP26214); De Novo Triacylglycerol Biosynthesis TG(20:0/8:0/14:0) (SMP26145); De Novo Triacylglycerol Biosynthesis TG(20:0/8:0/15:0) (SMP26192); De Novo Triacylglycerol Biosynthesis TG(20:0/8:0/16:0) (SMP26185); De Novo Triacylglycerol Biosynthesis TG(20:0/8:0/17:0) (SMP26259); De Novo Triacylglycerol Biosynthesis TG(20:0/8:0/18:0) (SMP26266); De Novo Triacylglycerol Biosynthesis TG(20:0/8:0/19:0) (SMP26240); De Novo Triacylglycerol Biosynthesis TG(20:0/8:0/21:0) (SMP26144); De Novo Triacylglycerol Biosynthesis TG(20:0/8:0/22:0) (SMP26160); De Novo Triacylglycerol Biosynthesis TG(20:0/8:0/8:0) (SMP26273); De Novo Triacylglycerol Biosynthesis TG(20:0/8:0/a-13:0) (SMP33908); De Novo Triacylglycerol Biosynthesis TG(20:0/8:0/a-15:0) (SMP33909); De Novo Triacylglycerol Biosynthesis TG(20:0/8:0/a-17:0) (SMP33910); De Novo Triacylglycerol Biosynthesis TG(20:0/8:0/a-21:0) (SMP33911); De Novo Triacylglycerol Biosynthesis TG(20:0/8:0/a-25:0) (SMP33912); De Novo Triacylglycerol Biosynthesis TG(20:0/8:0/i-12:0) (SMP33913); De Novo Triacylglycerol Biosynthesis TG(20:0/8:0/i-13:0) (SMP33914); De Novo Triacylglycerol Biosynthesis TG(20:0/8:0/i-14:0) (SMP33915); De Novo Triacylglycerol Biosynthesis TG(20:0/8:0/i-15:0) (SMP33916); De Novo Triacylglycerol Biosynthesis TG(20:0/8:0/i-16:0) (SMP33917); De Novo Triacylglycerol Biosynthesis TG(20:0/8:0/i-17:0) (SMP33918); De Novo Triacylglycerol Biosynthesis TG(20:0/8:0/i-18:0) (SMP33919); De Novo Triacylglycerol Biosynthesis TG(20:0/8:0/i-19:0) (SMP33920); De Novo Triacylglycerol Biosynthesis TG(20:0/8:0/i-20:0) (SMP33921); De Novo Triacylglycerol Biosynthesis TG(20:0/8:0/i-21:0) (SMP33922); De Novo Triacylglycerol Biosynthesis TG(20:0/8:0/i-22:0) (SMP33923); De Novo Triacylglycerol Biosynthesis TG(20:0/8:0/i-24:0) (SMP33924); De Novo Triacylglycerol Biosynthesis TG(20:0/a-13:0/10:0) (SMP33925); De Novo Triacylglycerol Biosynthesis TG(20:0/a-13:0/12:0) (SMP33926); De Novo Triacylglycerol Biosynthesis TG(20:0/a-13:0/13:0) (SMP33927); De Novo Triacylglycerol Biosynthesis TG(20:0/a-13:0/14:0) (SMP33928); De Novo Triacylglycerol Biosynthesis TG(20:0/a-13:0/15:0) (SMP33929); De Novo Triacylglycerol Biosynthesis TG(20:0/a-13:0/16:0) (SMP33930); De Novo Triacylglycerol Biosynthesis TG(20:0/a-13:0/17:0) (SMP33931); De Novo Triacylglycerol Biosynthesis TG(20:0/a-13:0/18:0) (SMP33932); De Novo Triacylglycerol Biosynthesis TG(20:0/a-13:0/19:0) (SMP33933); De Novo Triacylglycerol Biosynthesis TG(20:0/a-13:0/21:0) (SMP33934); De Novo Triacylglycerol Biosynthesis TG(20:0/a-13:0/22:0) (SMP33935); De Novo Triacylglycerol Biosynthesis TG(20:0/a-13:0/8:0) (SMP33936); De Novo Triacylglycerol Biosynthesis TG(20:0/a-13:0/a-13:0) (SMP33937); De Novo Triacylglycerol Biosynthesis TG(20:0/a-13:0/a-15:0) (SMP33938); De Novo Triacylglycerol Biosynthesis TG(20:0/a-13:0/a-17:0) (SMP33939); De Novo Triacylglycerol Biosynthesis TG(20:0/a-13:0/a-21:0) (SMP33940); De Novo Triacylglycerol Biosynthesis TG(20:0/a-13:0/a-25:0) (SMP33941); De Novo Triacylglycerol Biosynthesis TG(20:0/a-13:0/i-12:0) (SMP33942); De Novo Triacylglycerol Biosynthesis TG(20:0/a-13:0/i-13:0) (SMP33943); De Novo Triacylglycerol Biosynthesis TG(20:0/a-13:0/i-14:0) (SMP33944); De Novo Triacylglycerol Biosynthesis TG(20:0/a-13:0/i-15:0) (SMP33945); De Novo Triacylglycerol Biosynthesis TG(20:0/a-13:0/i-16:0) (SMP33946); De Novo Triacylglycerol Biosynthesis TG(20:0/a-13:0/i-17:0) (SMP33947); De Novo Triacylglycerol Biosynthesis TG(20:0/a-13:0/i-18:0) (SMP33948); De Novo Triacylglycerol Biosynthesis TG(20:0/a-13:0/i-19:0) (SMP33949); De Novo Triacylglycerol Biosynthesis TG(20:0/a-13:0/i-20:0) (SMP33950); De Novo Triacylglycerol Biosynthesis TG(20:0/a-13:0/i-21:0) (SMP33951); De Novo Triacylglycerol Biosynthesis TG(20:0/a-13:0/i-22:0) (SMP33952); De Novo Triacylglycerol Biosynthesis TG(20:0/a-13:0/i-24:0) (SMP33953); De Novo Triacylglycerol Biosynthesis TG(20:0/a-15:0/10:0) (SMP33954); De Novo Triacylglycerol Biosynthesis TG(20:0/a-15:0/12:0) (SMP33955); De Novo Triacylglycerol Biosynthesis TG(20:0/a-15:0/13:0) (SMP33956); De Novo Triacylglycerol Biosynthesis TG(20:0/a-15:0/14:0) (SMP33957); De Novo Triacylglycerol Biosynthesis TG(20:0/a-15:0/15:0) (SMP33958); De Novo Triacylglycerol Biosynthesis TG(20:0/a-15:0/16:0) (SMP33959); De Novo Triacylglycerol Biosynthesis TG(20:0/a-15:0/17:0) (SMP33960); De Novo Triacylglycerol Biosynthesis TG(20:0/a-15:0/18:0) (SMP33961); De Novo Triacylglycerol Biosynthesis TG(20:0/a-15:0/19:0) (SMP33962); De Novo Triacylglycerol Biosynthesis TG(20:0/a-15:0/21:0) (SMP33963); De Novo Triacylglycerol Biosynthesis TG(20:0/a-15:0/22:0) (SMP33964); De Novo Triacylglycerol Biosynthesis TG(20:0/a-15:0/8:0) (SMP33965); De Novo Triacylglycerol Biosynthesis TG(20:0/a-15:0/a-13:0) (SMP33966); De Novo Triacylglycerol Biosynthesis TG(20:0/a-15:0/a-15:0) (SMP33967); De Novo Triacylglycerol Biosynthesis TG(20:0/a-15:0/a-17:0) (SMP33968); De Novo Triacylglycerol Biosynthesis TG(20:0/a-15:0/a-21:0) (SMP33969); De Novo Triacylglycerol Biosynthesis TG(20:0/a-15:0/a-25:0) (SMP33970); De Novo Triacylglycerol Biosynthesis TG(20:0/a-15:0/i-12:0) (SMP33971); De Novo Triacylglycerol Biosynthesis TG(20:0/a-15:0/i-13:0) (SMP33972); De Novo Triacylglycerol Biosynthesis TG(20:0/a-15:0/i-14:0) (SMP33973); De Novo Triacylglycerol Biosynthesis TG(20:0/a-15:0/i-15:0) (SMP33974); De Novo Triacylglycerol Biosynthesis TG(20:0/a-15:0/i-16:0) (SMP33975); De Novo Triacylglycerol Biosynthesis TG(20:0/a-15:0/i-17:0) (SMP33976); De Novo Triacylglycerol Biosynthesis TG(20:0/a-15:0/i-18:0) (SMP33977); De Novo Triacylglycerol Biosynthesis TG(20:0/a-15:0/i-19:0) (SMP33978); De Novo Triacylglycerol Biosynthesis TG(20:0/a-15:0/i-20:0) (SMP33979); De Novo Triacylglycerol Biosynthesis TG(20:0/a-15:0/i-21:0) (SMP33980); De Novo Triacylglycerol Biosynthesis TG(20:0/a-15:0/i-22:0) (SMP33981); De Novo Triacylglycerol Biosynthesis TG(20:0/a-15:0/i-24:0) (SMP33982); De Novo Triacylglycerol Biosynthesis TG(20:0/a-17:0/10:0) (SMP33983); De Novo Triacylglycerol Biosynthesis TG(20:0/a-17:0/12:0) (SMP33984); De Novo Triacylglycerol Biosynthesis TG(20:0/a-17:0/13:0) (SMP33985); De Novo Triacylglycerol Biosynthesis TG(20:0/a-17:0/14:0) (SMP33986); De Novo Triacylglycerol Biosynthesis TG(20:0/a-17:0/15:0) (SMP33987); De Novo Triacylglycerol Biosynthesis TG(20:0/a-17:0/16:0) (SMP33988); De Novo Triacylglycerol Biosynthesis TG(20:0/a-17:0/17:0) (SMP33989); De Novo Triacylglycerol Biosynthesis TG(20:0/a-17:0/18:0) (SMP33990); De Novo Triacylglycerol Biosynthesis TG(20:0/a-17:0/19:0) (SMP33991); De Novo Triacylglycerol Biosynthesis TG(20:0/a-17:0/21:0) (SMP33992); De Novo Triacylglycerol Biosynthesis TG(20:0/a-17:0/22:0) (SMP33993); De Novo Triacylglycerol Biosynthesis TG(20:0/a-17:0/8:0) (SMP33994); De Novo Triacylglycerol Biosynthesis TG(20:0/a-17:0/a-13:0) (SMP33995); De Novo Triacylglycerol Biosynthesis TG(20:0/a-17:0/a-15:0) (SMP33996); De Novo Triacylglycerol Biosynthesis TG(20:0/a-17:0/a-17:0) (SMP33997); De Novo Triacylglycerol Biosynthesis TG(20:0/a-17:0/a-21:0) (SMP33998); De Novo Triacylglycerol Biosynthesis TG(20:0/a-17:0/a-25:0) (SMP33999); De Novo Triacylglycerol Biosynthesis TG(20:0/a-17:0/i-12:0) (SMP34000); De Novo Triacylglycerol Biosynthesis TG(20:0/a-17:0/i-13:0) (SMP34001); De Novo Triacylglycerol Biosynthesis TG(20:0/a-17:0/i-14:0) (SMP34002); De Novo Triacylglycerol Biosynthesis TG(20:0/a-17:0/i-15:0) (SMP34003); De Novo Triacylglycerol Biosynthesis TG(20:0/a-17:0/i-16:0) (SMP34004); De Novo Triacylglycerol Biosynthesis TG(20:0/a-17:0/i-17:0) (SMP34005); De Novo Triacylglycerol Biosynthesis TG(20:0/a-17:0/i-18:0) (SMP34006); De Novo Triacylglycerol Biosynthesis TG(20:0/a-17:0/i-19:0) (SMP34007); De Novo Triacylglycerol Biosynthesis TG(20:0/a-17:0/i-20:0) (SMP34008); De Novo Triacylglycerol Biosynthesis TG(20:0/a-17:0/i-21:0) (SMP34009); De Novo Triacylglycerol Biosynthesis TG(20:0/a-17:0/i-22:0) (SMP34010); De Novo Triacylglycerol Biosynthesis TG(20:0/a-17:0/i-24:0) (SMP34011); De Novo Triacylglycerol Biosynthesis TG(20:0/a-21:0/10:0) (SMP34012); De Novo Triacylglycerol Biosynthesis TG(20:0/a-21:0/12:0) (SMP34013); De Novo Triacylglycerol Biosynthesis TG(20:0/a-21:0/13:0) (SMP34014); De Novo Triacylglycerol Biosynthesis TG(20:0/a-21:0/14:0) (SMP34015); De Novo Triacylglycerol Biosynthesis TG(20:0/a-21:0/15:0) (SMP34016); De Novo Triacylglycerol Biosynthesis TG(20:0/a-21:0/16:0) (SMP34017); De Novo Triacylglycerol Biosynthesis TG(20:0/a-21:0/17:0) (SMP34018); De Novo Triacylglycerol Biosynthesis TG(20:0/a-21:0/18:0) (SMP34019); De Novo Triacylglycerol Biosynthesis TG(20:0/a-21:0/19:0) (SMP34020); De Novo Triacylglycerol Biosynthesis TG(20:0/a-21:0/21:0) (SMP34021); De Novo Triacylglycerol Biosynthesis TG(20:0/a-21:0/22:0) (SMP34022); De Novo Triacylglycerol Biosynthesis TG(20:0/a-21:0/8:0) (SMP34023); De Novo Triacylglycerol Biosynthesis TG(20:0/a-21:0/a-13:0) (SMP34024); De Novo Triacylglycerol Biosynthesis TG(20:0/a-21:0/a-15:0) (SMP34025); De Novo Triacylglycerol Biosynthesis TG(20:0/a-21:0/a-17:0) (SMP34026); De Novo Triacylglycerol Biosynthesis TG(20:0/a-21:0/a-21:0) (SMP34027); De Novo Triacylglycerol Biosynthesis TG(20:0/a-21:0/a-25:0) (SMP34028); De Novo Triacylglycerol Biosynthesis TG(20:0/a-21:0/i-12:0) (SMP34029); De Novo Triacylglycerol Biosynthesis TG(20:0/a-21:0/i-13:0) (SMP34030); De Novo Triacylglycerol Biosynthesis TG(20:0/a-21:0/i-14:0) (SMP34031); De Novo Triacylglycerol Biosynthesis TG(20:0/a-21:0/i-15:0) (SMP34032); De Novo Triacylglycerol Biosynthesis TG(20:0/a-21:0/i-16:0) (SMP34033); De Novo Triacylglycerol Biosynthesis TG(20:0/a-21:0/i-17:0) (SMP34034); De Novo Triacylglycerol Biosynthesis TG(20:0/a-21:0/i-18:0) (SMP34035); De Novo Triacylglycerol Biosynthesis TG(20:0/a-21:0/i-19:0) (SMP34036); De Novo Triacylglycerol Biosynthesis TG(20:0/a-21:0/i-20:0) (SMP34037); De Novo Triacylglycerol Biosynthesis TG(20:0/a-21:0/i-21:0) (SMP34038); De Novo Triacylglycerol Biosynthesis TG(20:0/a-21:0/i-22:0) (SMP34039); De Novo Triacylglycerol Biosynthesis TG(20:0/a-21:0/i-24:0) (SMP34040); De Novo Triacylglycerol Biosynthesis TG(20:0/a-25:0/10:0) (SMP34041); De Novo Triacylglycerol Biosynthesis TG(20:0/a-25:0/12:0) (SMP34042); De Novo Triacylglycerol Biosynthesis TG(20:0/a-25:0/13:0) (SMP34043); De Novo Triacylglycerol Biosynthesis TG(20:0/a-25:0/14:0) (SMP34044); De Novo Triacylglycerol Biosynthesis TG(20:0/a-25:0/15:0) (SMP34045); De Novo Triacylglycerol Biosynthesis TG(20:0/a-25:0/16:0) (SMP34046); De Novo Triacylglycerol Biosynthesis TG(20:0/a-25:0/17:0) (SMP34047); De Novo Triacylglycerol Biosynthesis TG(20:0/a-25:0/18:0) (SMP34048); De Novo Triacylglycerol Biosynthesis TG(20:0/a-25:0/19:0) (SMP34049); De Novo Triacylglycerol Biosynthesis TG(20:0/a-25:0/21:0) (SMP34050); De Novo Triacylglycerol Biosynthesis TG(20:0/a-25:0/22:0) (SMP34051); De Novo Triacylglycerol Biosynthesis TG(20:0/a-25:0/8:0) (SMP34052); De Novo Triacylglycerol Biosynthesis TG(20:0/a-25:0/a-13:0) (SMP34053); De Novo Triacylglycerol Biosynthesis TG(20:0/a-25:0/a-15:0) (SMP34054); De Novo Triacylglycerol Biosynthesis TG(20:0/a-25:0/a-17:0) (SMP34055); De Novo Triacylglycerol Biosynthesis TG(20:0/a-25:0/a-21:0) (SMP34056); De Novo Triacylglycerol Biosynthesis TG(20:0/a-25:0/a-25:0) (SMP34057); De Novo Triacylglycerol Biosynthesis TG(20:0/a-25:0/i-12:0) (SMP34058); De Novo Triacylglycerol Biosynthesis TG(20:0/a-25:0/i-13:0) (SMP34059); De Novo Triacylglycerol Biosynthesis TG(20:0/a-25:0/i-14:0) (SMP34060); De Novo Triacylglycerol Biosynthesis TG(20:0/a-25:0/i-15:0) (SMP34061); De Novo Triacylglycerol Biosynthesis TG(20:0/a-25:0/i-16:0) (SMP34062); De Novo Triacylglycerol Biosynthesis TG(20:0/a-25:0/i-17:0) (SMP34063); De Novo Triacylglycerol Biosynthesis TG(20:0/a-25:0/i-18:0) (SMP34064); De Novo Triacylglycerol Biosynthesis TG(20:0/a-25:0/i-19:0) (SMP34065); De Novo Triacylglycerol Biosynthesis TG(20:0/a-25:0/i-20:0) (SMP34066); De Novo Triacylglycerol Biosynthesis TG(20:0/a-25:0/i-21:0) (SMP34067); De Novo Triacylglycerol Biosynthesis TG(20:0/a-25:0/i-22:0) (SMP34068); De Novo Triacylglycerol Biosynthesis TG(20:0/a-25:0/i-24:0) (SMP34069); De Novo Triacylglycerol Biosynthesis TG(20:0/i-12:0/10:0) (SMP34070); De Novo Triacylglycerol Biosynthesis TG(20:0/i-12:0/12:0) (SMP34071); De Novo Triacylglycerol Biosynthesis TG(20:0/i-12:0/13:0) (SMP34072); De Novo Triacylglycerol Biosynthesis TG(20:0/i-12:0/14:0) (SMP34073); De Novo Triacylglycerol Biosynthesis TG(20:0/i-12:0/15:0) (SMP34074); De Novo Triacylglycerol Biosynthesis TG(20:0/i-12:0/16:0) (SMP34075); De Novo Triacylglycerol Biosynthesis TG(20:0/i-12:0/17:0) (SMP34076); De Novo Triacylglycerol Biosynthesis TG(20:0/i-12:0/18:0) (SMP34077); De Novo Triacylglycerol Biosynthesis TG(20:0/i-12:0/19:0) (SMP34078); De Novo Triacylglycerol Biosynthesis TG(20:0/i-12:0/21:0) (SMP34079); De Novo Triacylglycerol Biosynthesis TG(20:0/i-12:0/22:0) (SMP34080); De Novo Triacylglycerol Biosynthesis TG(20:0/i-12:0/8:0) (SMP34081); De Novo Triacylglycerol Biosynthesis TG(20:0/i-12:0/a-13:0) (SMP34082); De Novo Triacylglycerol Biosynthesis TG(20:0/i-12:0/a-15:0) (SMP34083); De Novo Triacylglycerol Biosynthesis TG(20:0/i-12:0/a-17:0) (SMP34084); De Novo Triacylglycerol Biosynthesis TG(20:0/i-12:0/a-21:0) (SMP34085); De Novo Triacylglycerol Biosynthesis TG(20:0/i-12:0/a-25:0) (SMP34086); De Novo Triacylglycerol Biosynthesis TG(20:0/i-12:0/i-12:0) (SMP34087)